One subsystem of AGORA2 Escherichia coli O157 H7 str EC1212, a genome-scale metabolic model of Escherichia coli O157 H7 str EC1212, version 2.01: 3 reactions and 8 genes.

reaction | equation | compartment | EC | gene rule | PMID
Superoxide Dismutase | 2 H+ + 2 superoxide -> Hydrogen peroxide + O2 | cytosol | 1.15.1.1 | ECOD_RS13905 or ECOD_RS03260 or (ECOD_RS0125120 or ECOD_RS03305) | -
hydrogen peroxide reductase (thioredoxin) | Hydrogen peroxide + Reduced thioredoxin -> 2 H2O + Oxidized thioredoxin | cytosol | 1.11.1.7 | ECOD_RS13255 | -
Hydrogen-Peroxide:Hydrogen-Peroxide Oxidoreductase Ec:1.11.1.6 | 2 Hydrogen peroxide -> 2 H2O + O2 | cytosol | 1.11.1.6 | ECOD_RS02890 or ECOD_RS03825 or ECOD_RS14100 | -

Genes: ECOD_RS13905, ECOD_RS03260, ECOD_RS0125120, ECOD_RS03305, ECOD_RS13255, ECOD_RS02890, ECOD_RS03825, ECOD_RS14100

Subsystem: ROS detoxification